filtered-Reactions.tbl (DriesClose/Validation-PaRMMoSaHN): ceramide and sphingolipid recycling and degradation (yeast)
Organism: an organism or community that the file does not name
23 reactions and 5 genes.

1. 2,5-dioxopentanoate:NADP+ 5-oxidoreductase (rxn00196_c0), EC 1.2.1.26
   H2O + NADP + 2,5-Dioxopentanoate <=> 2 H+ + 2-Oxoglutarate + NADPH  (cytosol)
   Genes: HFBJIN_04055 or HFBJIN_10130 or HFBJIN_11770 or HFBJIN_13430 or HFBJIN_25270

2. Acetaldehyde:NAD+ oxidoreductase (rxn00506_c0), EC 1.2.1.5
   H2O + NAD + Acetaldehyde => 2 H+ + NADH + Acetate  (cytosol)
   Genes: HFBJIN_04055 or HFBJIN_10130 or HFBJIN_11770 or HFBJIN_13430 or HFBJIN_25270

3. 3-aminopropanal:NAD+ oxidoreductase (rxn00653_c0), EC 1.2.1.19, 1.5.1.35
   2 H+ + NADH + beta-Alanine <=> H2O + NAD + 3-Aminopropanal  (cytosol)
   Genes: HFBJIN_04055 or HFBJIN_10130 or HFBJIN_11770 or HFBJIN_13430 or HFBJIN_25270

4. D-Glyceraldehyde:NAD+ oxidoreductase (rxn01286_c0), EC 1.2.1.3, 1.1.1.70
   H2O + NAD + D-Glyceraldehyde => 2 H+ + NADH + Glycerate  (cytosol)
   Genes: HFBJIN_04055 or HFBJIN_10130 or HFBJIN_11770 or HFBJIN_13430 or HFBJIN_25270

5. 4-Aminobutyraldehyde:NAD+ oxidoreductase (rxn01459_c0), EC 1.2.1.3, 1.1.1.70
   H2O + NADP + 4-Aminobutanal => 2 H+ + NADPH + GABA  (cytosol)
   Genes: HFBJIN_04055 or HFBJIN_10130 or HFBJIN_11770 or HFBJIN_13430 or HFBJIN_25270

6. 4-aminobutanal:NAD+ 1-oxidoreductase (rxn01851_c0), EC 1.2.1.19, 1.5.1.35
   H2O + NAD + 4-Aminobutanal => 2 H+ + NADH + GABA  (cytosol)
   Genes: HFBJIN_04055 or HFBJIN_10130 or HFBJIN_11770 or HFBJIN_13430 or HFBJIN_25270

7. Indole-3-acetaldehyde:NAD+ oxidoreductase (rxn01937_c0), EC 1.2.1.3, 1.1.1.70
   H2O + NAD + Indoleacetaldehyde <=> 2 H+ + NADH + Indoleacetate  (cytosol)
   Genes: HFBJIN_04055 or HFBJIN_10130 or HFBJIN_11770 or HFBJIN_13430 or HFBJIN_25270

8. 2-Propyn-1-al:NAD+ oxidoreductase (rxn02106_c0), EC 1.2.1.3, 1.1.1.70
   H2O + NAD + 2-Propyn-1-al <=> 2 H+ + NADH + Propynoate  (cytosol)
   Genes: HFBJIN_04055 or HFBJIN_10130 or HFBJIN_11770 or HFBJIN_13430 or HFBJIN_25270

9. D-Glucuronolactone:NAD+ oxidoreductase (rxn02122_c0), EC 1.2.1.3, 1.1.1.70
   2 H2O + NAD + Glucurone => 3 H+ + NADH + D-Glucarate  (cytosol)
   Genes: HFBJIN_04055 or HFBJIN_10130 or HFBJIN_11770 or HFBJIN_13430 or HFBJIN_25270

10. 4-Trimethylammoniobutanal:NAD+ 1-oxidoreductase (rxn02350_c0), EC 1.2.1.47
   H2O + NAD + 4-Trimethylammoniobutanal <=> 2 H+ + NADH + gamma-butyrobetaine  (cytosol)
   Genes: HFBJIN_04055 or HFBJIN_10130 or HFBJIN_11770 or HFBJIN_13430 or HFBJIN_25270

11. 3,4-Dihydroxyphenylacetaldehyde:NAD+ oxidoreductase (rxn02364_c0), EC 1.2.1.29
   H2O + NAD + Protocatechuatealdehyde <=> 2 H+ + NADH + Homoprotocatechuate  (cytosol)
   Genes: HFBJIN_04055 or HFBJIN_10130 or HFBJIN_11770 or HFBJIN_13430 or HFBJIN_25270

12. (S)-Methylmalonate semialdehyde:NAD+ oxidoreductase (rxn02729_c0), EC 1.2.1.3, 1.1.1.70
   H2O + NAD + 3-Oxo-2-methylpropanoate <=> 2 H+ + NADH + Methylmalonate  (cytosol)
   Genes: HFBJIN_04055 or HFBJIN_10130 or HFBJIN_11770 or HFBJIN_13430 or HFBJIN_25270

13. Imidazole acetaldehyde:NAD+ oxidoreductase (rxn02853_c0), EC 1.2.1.3, 1.1.1.70
   H2O + NAD + Imidazole acetaldehyde <=> 2 H+ + NADH + 4-Imidazoleacetate  (cytosol)
   Genes: HFBJIN_04055 or HFBJIN_10130 or HFBJIN_11770 or HFBJIN_13430 or HFBJIN_25270

14. 3alpha,7alpha-Dihydroxy-5beta-cholestan-26-al:NAD+ oxidoreductase (rxn03106_c0), EC 1.2.1.3, 1.1.1.70
   H2O + NAD + 3alpha,7alpha-Dihydroxy-5beta-cholestan-26-al <=> 2 H+ + NADH + 3alpha,7alpha-Dihydroxy-5beta-cholestanate  (cytosol)
   Genes: HFBJIN_04055 or HFBJIN_10130 or HFBJIN_11770 or HFBJIN_13430 or HFBJIN_25270

15. 3,4-Dihydroxymandelaldehyde:NAD+ oxidoreductase (rxn03335_c0), EC 1.2.1.5
   H2O + NAD + 3,4-Dihydroxymandelaldehyde <=> 2 H+ + NADH + Dihydroxymandelic acid  (cytosol)
   Genes: HFBJIN_04055 or HFBJIN_10130 or HFBJIN_11770 or HFBJIN_13430 or HFBJIN_25270

16. 3-Methoxy-4-hydroxyphenylglycolaldehyde:NAD+ oxidoreductase (rxn03343_c0), EC 1.2.1.5
   H2O + NAD + 3-Methoxy-4-hydroxyphenylglycolaldehyde <=> 2 H+ + NADH + Vanillylmandelic acid  (cytosol)
   Genes: HFBJIN_04055 or HFBJIN_10130 or HFBJIN_11770 or HFBJIN_13430 or HFBJIN_25270

17. 5-Hydroxyindoleacetaldehyde:NAD+ oxidoreductase (rxn03354_c0), EC 1.2.1.3, 1.1.1.70
   H2O + NAD + 5-Hydroxyindoleacetaldehyde <=> 2 H+ + NADH + 5-Hydroxyindoleacetate  (cytosol)
   Genes: HFBJIN_04055 or HFBJIN_10130 or HFBJIN_11770 or HFBJIN_13430 or HFBJIN_25270

18. N4-Acetylaminobutanal:NAD+ oxidoreductase (rxn03423_c0), EC 1.2.1.3, 1.1.1.70
   H2O + NAD + N4-Acetylaminobutanal <=> 2 H+ + NADH + 4-Acetamidobutanoate  (cytosol)
   Genes: HFBJIN_04055 or HFBJIN_10130 or HFBJIN_11770 or HFBJIN_13430 or HFBJIN_25270

19. Chloroacetaldehyde:NAD+ oxidoreductase (rxn03598_c0), EC 1.2.1.3, 1.1.1.70
   H2O + NAD + 2-Chloroethanal <=> 2 H+ + NADH + Chloroacetic acid  (cytosol)
   Genes: HFBJIN_04055 or HFBJIN_10130 or HFBJIN_11770 or HFBJIN_13430 or HFBJIN_25270

20. Aldehyde:NAD+ oxidoreductase (rxn04234_c0), EC 1.2.1.3, 1.1.1.70
   H2O + NAD + Perillaldehyde <=> 2 H+ + NADH + Perillic acid  (cytosol)
   Genes: HFBJIN_04055 or HFBJIN_10130 or HFBJIN_11770 or HFBJIN_13430 or HFBJIN_25270

21. 1-octanal dehydrogenase (NAD+) (rxn09975_c0), EC 1.2.1.3, 1.1.1.70
   H2O + NAD + octanal <=> 2 H+ + NADH + octanoate  (cytosol)
   Genes: HFBJIN_04055 or HFBJIN_10130 or HFBJIN_11770 or HFBJIN_13430 or HFBJIN_25270

22. fatty aldehyde dehydrogenase (rxn19124_c0), EC 1.2.1.3, 1.1.1.70
   H2O + NAD + 1-Octanal <=> 2 H+ + NADH + octanoate  (cytosol)
   Genes: HFBJIN_04055 or HFBJIN_10130 or HFBJIN_11770 or HFBJIN_13430 or HFBJIN_25270

23. 3-Butyn-1-al:NAD+ oxidoreductase (rxn33160_c0), EC 1.2.1.3, 1.1.1.70
   H2O + NAD + 3-Butyn-1-al <=> 2 H+ + NADH + 3-Butynoate  (cytosol)
   Genes: HFBJIN_04055 or HFBJIN_10130 or HFBJIN_11770 or HFBJIN_13430 or HFBJIN_25270

Genes: HFBJIN_04055, HFBJIN_10130, HFBJIN_11770, HFBJIN_13430, HFBJIN_25270